unknown_taxon_SEED_model (freiburgermsu/CommScores): Peptidoglycan biosynthesis
Organism: an organism or community that the file does not name
7 reactions and 10 genes.
The model file names no subsystems; reactions are grouped by the subsystem or pathway that their identifiers have in BiGG, VMH, KEGG or MetaCyc, so a group may be only a fragment of its pathway.

reaction | equation | compartment | EC | gene rule | PMID
rxn03141_c0: UDP-N-acetylmuramoyl-L-alanyl-D-glutamyl-L-lysine:alanyl-D-alanine | ATP + Ala-Ala + UDP-N-acetylmuramoyl-L-alanyl-gamma-D-glutamyl-L-lysine => ADP + Phosphate + H+ + UDPMurAc(oyl-L-Ala-D-gamma-Glu-L-Lys-D-Ala-D-Ala) | cytosol | 6.3.2.10 | PAg2_S8_assembly.RAST.CDS.3892 or PAg2_S8_assembly.RAST.CDS.3892_mRNA | -
rxn03903_c0: UDPMurAcoyl L Ala D gamma Glu L Lys D Ala D Ala undecaprenyl phosphate phospho N acetylmuramoyl pentapeptide transferase | Undecaprenylphosphate + UDPMurAc(oyl-L-Ala-D-gamma-Glu-L-Lys-D-Ala-D-Ala) <=> UMP + MurAc(oyl-L-Ala-D-gamma-Glu-L-Lys-D-Ala-D-Ala)-diphospho- undecaprenol | cytosol | 2.7.8.13 | PAg2_S8_assembly.RAST.CDS.3891 or PAg2_S8_assembly.RAST.CDS.3891_mRNA | -
rxn03904_c0: UDP N acetylmuramoyl L alanyl gamma D glutamyl meso 2 6 diaminopimeloyl D alanyl D alanine undecaprenyl phosphate phospho N acetylmuramoyl pentapeptide transferase | Undecaprenylphosphate + UDP-N-acetylmuramoyl-L-alanyl-D-glutamyl-6-carboxy-L-lysyl-D-alanyl- D-alanine <=> UMP + Undecaprenyl-diphospho-N-acetylmuramoyl-L-alanyl-D-glutamyl-meso-2-6-diaminopimeloyl-D-alanyl-D-alanine | cytosol | 2.7.8.13 | PAg2_S8_assembly.RAST.CDS.3891 or PAg2_S8_assembly.RAST.CDS.3891_mRNA | -
rxn03408_c0: UDP N acetyl D glucosamine undecaprenyl diphospho N acetylmuramoyl L alanyl gamma D glutamyl meso 2 6 diaminopimeloyl D alanyl D alanine 4 beta N acetylglucosaminlytransferase | UDP-N-acetylglucosamine + Undecaprenyl-diphospho-N-acetylmuramoyl-L-alanyl-D-glutamyl-meso-2-6-diaminopimeloyl-D-alanyl-D-alanine <=> UDP + Undecaprenyl-diphospho-N-acetylmuramoyl--N-acetylglucosamine-L-ala-D-glu-meso-2-6-diaminopimeloyl-D-ala-D-ala | cytosol | 2.4.1.227 | PAg2_S8_assembly.RAST.CDS.3888 or PAg2_S8_assembly.RAST.CDS.3888_mRNA | -
rxn03933_c0: UDP N acetyl D glucosamine N acetyl alpha D muramyloyl L Ala gamma D Glu L Lys D Ala D Ala diphosphoundecaprenol 4 beta N acetylglucosaminlytransferase | UDP-N-acetylglucosamine + MurAc(oyl-L-Ala-D-gamma-Glu-L-Lys-D-Ala-D-Ala)-diphospho- undecaprenol <=> UDP + Undecaprenyl-diphospho-N-acetylmuramoyl-(N-acetylglucosamine)-L-alanyl-gamma-D-glutamyl-L-lysyl-D-alanyl-D-alanine | cytosol | 2.4.1.227 | PAg2_S8_assembly.RAST.CDS.3888 or PAg2_S8_assembly.RAST.CDS.3888_mRNA | -
rxn03407_c0: Undecaprenyl diphospho N acetylmuramoyl N acetylglucosamine L alanyl gamma D glutamyl L lysyl D alanyl D alanine ammonia ligase ADP forming | ATP + NH3 + Undecaprenyl-diphospho-N-acetylmuramoyl-(N-acetylglucosamine)-L-alanyl-gamma-D-glutamyl-L-lysyl-D-alanyl-D-alanine => ADP + Phosphate + H+ + Undecaprenyl-diphospho-N-acetylmuramoyl-(N-acetylglucosamine)-L-alanyl-D-isoglutaminyl-L-lysyl-D-alanyl-D-alanine | cytosol | 6.3.5.- | PAg2_S8_assembly.RAST.CDS.4120 or PAg2_S8_assembly.RAST.CDS.4120_mRNA | -
rxn03901_c0: Undecaprenyl-diphosphate phosphohydrolase | H2O + Bactoprenyl diphosphate => Phosphate + 2 H+ + Undecaprenylphosphate | cytosol | 3.6.1.27 | PAg2_S8_assembly.RAST.CDS.2455 or PAg2_S8_assembly.RAST.CDS.2455_mRNA | -